One subsystem of Generic genome-scale metabolic model of Homo sapiens (QuantitativeBiology/ai-hackathon-humangem), a genome-scale metabolic model of Homo sapiens: 36 reactions and 43 genes.

1. Isocitrate:NADP+ oxidoreductase (decarboxylating), EC 1.1.1.42
   isocitrate + NADP+ ⇌ AKG + CO2 + NADPH  (peroxisome)
   Genes: IDH1
   Evidence: PMID 15173171, 10521434

2. Nicotinate-Nucleotide Adenylyltransferase, Mitochondrial, EC 2.7.7.18
   ATP + H+ + nicotinate ribonucleotide → deamido-NAD + PPi  (mitochondria)
   Genes: NMNAT3
   Evidence: PMID 12574164

3. NADH:ferricytochrome-b5 oxidoreductase, EC 1.6.2.2
   2 ferricytochrome B5 + NADH ⇌ 2 ferrocytochrome B5 + H+ + NAD+  (cytosol)
   Genes: CYB5R4 or CYB5R3 or CYB5R1 or CYB5R2 or CYB5R5
   Evidence: PMID 2500149, 6841358, 7294831, 8143727

4. 3-Hydroxyanthranilate:oxygen 3,4-oxidoreductase (decyclizing), EC 1.13.11.6
   3-hydroxyanthranilate + O2 → 2-amino-3-carboxymuconate semialdehyde + H+  (cytosol)
   Genes: HAAO
   Evidence: PMID 12007609

5. Nicotinate-nucleotide:pyrophosphate phosphoribosyltransferase (carboxylating), EC 2.4.2.19
   2 H+ + PRPP + quinolinate → CO2 + nicotinate ribonucleotide + PPi  (cytosol)
   Genes: QPRT
   Evidence: PMID 17868694

6. nicotinate D-ribonucleotide phosphohydrolase, EC 3.1.3.5
   H2O + nicotinate ribonucleotide → nicotinate D-ribonucleoside + Pi  (cytosol)
   Genes: ACP3 or NT5C1A or NT5C3A or NT5C or NT5E or NT5C3B or RBAK or NT5C1B
   Evidence: PMID 11690631, 17405878, 6284244, 7999131

7. ATP:beta-D-ribosylnicotinate 5-phosphotransferase, EC 2.7.1.173
   ATP + nicotinate D-ribonucleoside → ADP + H+ + nicotinate ribonucleotide  (cytosol)
   Genes: NMRK2 or NMRK1

8. ATP:nicotinamide-nucleotide adenylyltransferase, EC 2.7.7.1, 2.7.7.18
   ATP + H+ + nicotinate ribonucleotide → deamido-NAD + PPi  (cytosol)
   Genes: NMNAT2 or NMNAT3 or NMNAT1

9. Deamino-NAD+ nucleotidohydrolase, EC 3.6.1.22, 3.6.1.9
   deamido-NAD + H2O → AMP + 2 H+ + nicotinate ribonucleotide  (cytosol)
   Genes: NUDT12 or ENPP3 or ENPP1
   Evidence: PMID 11579996, 11946484

10. Deamido-NAD+:L-glutamine amido-ligase (AMP-forming), EC 6.3.5.1
   ATP + deamido-NAD + glutamine + H2O → AMP + glutamate + H+ + NAD+ + PPi  (cytosol)
   Genes: NADSYN1
   Evidence: PMID 11947665, 12547821, 2107886

11. deamido-NAD+:ammonia ligase (AMP-forming), EC 6.3.5.1
   ATP + deamido-NAD + NH3 → AMP + NAD+ + PPi  (cytosol)
   Genes: NADSYN1

12. Nicotinate D-ribonucleoside:orthophosphate ribosyltransferase, EC 2.4.2.1
   nicotinate D-ribonucleoside + Pi → H+ + nicotinate + ribose-1-phosphate  (cytosol)
   Evidence: PMID 2301, 37803

13. nicotinate phosphoribosyltransferase (nicotinate), EC 6.3.4.21
   H+ + nicotinate + PRPP → nicotinate ribonucleotide + PPi  (cytosol)
   Genes: NAPRT
   Evidence: PMID 17604275

14. purine nucleoside phosphorylase (nicotinamide), EC 2.4.2.1
   H+ + nicotinamide + ribose-1-phosphate ⇌ nicotinamide ribonucleoside + Pi  (cytosol)
   Genes: PNP

15. ribosylnicotinamide kinase (nicotinamide ribonucleoside), EC 2.7.1.22
   ATP + nicotinamide ribonucleoside → ADP + H+ + nicotinamide D-ribonucleotide  (cytosol)
   Genes: NMRK2 or NMRK1

16. Nicotinamide-Nucleotide Adenylyltransferase, EC 2.7.4.6
   ATP + H+ + nicotinamide D-ribonucleotide → NAD+ + PPi  (cytosol)
   Genes: NMNAT2 or NMNAT3

17. nicotinamide-D-ribonucleotide amidohydrolase, EC 3.5.1.42
   H2O + nicotinamide D-ribonucleotide → H+ + NH3 + nicotinate ribonucleotide  (cytosol)
   Evidence: PMID 7021549

18. 5'-nucleotidase (nicotinamide D-ribonucleotide), EC 3.1.3.5
   H2O + nicotinamide D-ribonucleotide → nicotinamide ribonucleoside + Pi  (cytosol)
   Genes: ACP3 or NT5C1A or NT5C3A or NT5C or NT5E or NT5C3B or NT5C1B

19. nudix hydrolase (H2O), EC 3.6.1.22
   H2O + NAD+ → AMP + 2 H+ + nicotinamide D-ribonucleotide  (cytosol)
   Genes: NUDT12

20. nicotinamide-nucleotide adenylyltransferase (nicotinamide D-ribonucleotide), EC 2.7.7.1
   ATP + H+ + nicotinamide D-ribonucleotide → NAD+ + PPi  (mitochondria)
   Genes: NMNAT2 or NMNAT3 or NMNAT1

21. ATP:NAD+ 2'-phosphotransferase, EC 2.7.1.23
   ATP + NAD+ → ADP + H+ + NADP+  (mitochondria)
   Genes: NADK2
   Evidence: PMID 11594753

22. ATP:NAD+ 2'-phosphotransferase, EC 2.7.1.23
   ATP + NAD+ → ADP + H+ + NADP+  (cytosol)
   Genes: NADK
   Evidence: PMID 11594753

23. NADP+ 2'-phosphohydrolase, EC 3.1.3.2
   H2O + NADP+ → NAD+ + Pi  (cytosol)
   Genes: ACP3 or ACP5 or ACP4 or PXYLP1 or ACP7

24. ATP:nicotinamide-nucleotide adenylyltransferase, EC 2.7.7.1
   ATP + H+ + nicotinate ribonucleotide → deamido-NAD + PPi  (nucleus)
   Genes: NMNAT1

25. deamido-NAD+:ammonia ligase (AMP-forming), EC 6.3.5.1
   ATP + deamido-NAD + NH3 → AMP + NAD+ + PPi  (nucleus)
   Genes: NADSYN1

26. NAD+ glycohydrolase, EC 3.2.2.5
   H2O + NAD+ → ADP-ribose + H+ + nicotinamide  (extracellular)
   Genes: CD38 or BST1

27. NAD+ glycohydrolase, EC 3.2.2.5
   H2O + NAD+ → ADP-ribose + H+ + nicotinamide  (cytosol)
   Genes: CD38 or BST1

28. nicotinamide-D-ribonucleotide:diphosphate phospho-alpha-D-ribosyltransferase, EC 2.4.2.12
   H+ + nicotinamide + PRPP → nicotinamide D-ribonucleotide + PPi  (cytosol)
   Genes: NAMPT
   Evidence: PMID 12555668, 1443581, 14612543, 4344987, 6176238

29. S-Adenosyl-L-methionine:nicotinamide N-methyltransferase, EC 2.1.1.1
   nicotinamide + SAM → 1-methylnicotinamide + SAH  (cytosol)
   Genes: NNMT

30. Aldehyde:oxygen oxidoreductase, EC 1.2.3.1
   1-methylnicotinamide + H2O + O2 → H+ + H2O2 + N1-methyl-4-pyridone-5-carboxamide  (cytosol)
   Genes: AOX1

31. Aldehyde:oxygen oxidoreductase, EC 1.2.3.1
   1-methylnicotinamide + H2O + O2 → H+ + H2O2 + N1-methyl-2-pyridone-5-carboxamide  (cytosol)
   Genes: AOX1

32. NAD+:protein-L-arginine ADP-D-ribosyltransferase, EC 2.4.2.31
   [protein]-L-arginine + NAD+ → [protein]-omega-N-(ADP-D-ribosyl)-L-arginine + H+ + nicotinamide  (cytosol)
   Genes: SIRT6 or ART4 or ART1 or ART3 or ART5

33. NAD+:protein-L-arginine ADP-D-ribosyltransferase, EC 2.4.2.31
   [protein]-L-arginine + H2O + NAD+ → [protein] + H+ + N(omega)-(ADP-D-ribosyl)-L-arginine + nicotinamide  (cytosol)
   Genes: SIRT6 or ART4 or ART1 or ART3 or ART5

34. NADP+:nicotinate ADP-ribosyltransferase, EC 3.2.2.5
   H2O + NADP+ → ADP-ribose-2-phosphate + H+ + nicotinamide  (cytosol)
   Genes: CD38 or BST1

35. NADP+:nicotinate ADP-ribosyltransferase, EC 3.2.2.5
   H2O + NADP+ → ADP-ribose-2-phosphate + H+ + nicotinamide  (extracellular)
   Genes: CD38

36. nicotinamide nucleotide adenylyltransferase (nicotinamide D-ribonucleotide), EC 2.7.7.1
   ATP + H+ + nicotinamide D-ribonucleotide → NAD+ + PPi  (nucleus)
   Genes: NMNAT1

Genes: IDH1, NMNAT2, NMNAT3, CYB5R4, CYB5R3, CYB5R1, CYB5R2, CYB5R5, HAAO, QPRT, ACP3, NT5C1A, NT5C3A, NT5C, NT5E, NT5C3B, RBAK, NT5C1B, NMRK2, NMRK1, NAPRT, NUDT12, ENPP3, ENPP1, NMNAT1, NADSYN1, NAMPT, NADK2, NADK, ACP5, ACP4, PXYLP1, ACP7, CD38, BST1, SIRT6, ART4, ART1, ART3, ART5, NNMT, AOX1, PNP

Subsystem: Nicotinate and nicotinamide metabolism